One subsystem of ModelinRefCondition_4r5au (SystemsBioinformatics/cbmpy), a genome-scale metabolic model of an organism or community that the file does not name: 3 reactions.
The model file names no subsystems; reactions are grouped by the subsystem or pathway that their identifiers have in BiGG, VMH, KEGG or MetaCyc, so a group may be only a fragment of its pathway.

- H+ + NADPH + GDP-4-dehydro-6-deoxy-D-mannose -> NADP+ + GDP-L-fucose in the cytosol. GDP-L-fucose synthase (EC 1.1.1.271), no gene assigned.
- D-Fructose 1-phosphate <-> D-Glyceraldehyde + Dihydroxyacetone phosphate in the cytosol. D-Fructose 1-phosphate D-glyceraldehyde-3-phosphate-lyase (EC 4.1.2.13), no gene assigned.
- H+ + GTP + D-Mannose 1-phosphate -> Diphosphate + GDP-D-mannose in the cytosol. mannose-1-phosphate guanylyltransferase (EC 2.7.7.13), no gene assigned.

Subsystem: Fructose and mannose metabolism